KBase model GCF_000023065.1: Transport, Inner Membrane
Organism: Tolumonas auensis DSM 9187
46 reactions and 108 genes.
The model file names no subsystems; reactions are grouped by the subsystem or pathway that their identifiers have in BiGG, VMH, KEGG or MetaCyc, so a group may be only a fragment of its pathway.

- H2O [cytosol] + ATP [cytosol] + Galactose [extracellular space] → ADP [cytosol] + Phosphate [cytosol] + H+ [cytosol] + Galactose [cytosol]. D-galactose transport via ABC system, encoded by TOLA_RS13420 and TOLA_RS13425 and TOLA_RS13430.
- H2O [cytosol] + ATP [cytosol] + Cbl [extracellular space] → ADP [cytosol] + Phosphate [cytosol] + H+ [cytosol] + Cbl [cytosol]. Cob(1)alamin transport via ABC system (EC 3.6.3.33), encoded by TOLA_RS03175 and TOLA_RS01985 and TOLA_RS08815 and TOLA_RS08810.
- Phosphoenolpyruvate [cytosol] + GLUM [extracellular space] ⇌ Pyruvate [cytosol] + D-Glucosamine phosphate [cytosol]. D-glucosamine transport via PEP:Pyr PTS, encoded by TOLA_RS02320 and TOLA_RS09690 and TOLA_RS03230.
- Phosphoenolpyruvate [cytosol] + D-Fructose [extracellular space] ⇌ Pyruvate [cytosol] + D-fructose-1-phosphate [cytosol]. D-fructose transport via PEP:Pyr PTS, encoded by TOLA_RS02310 and TOLA_RS09690 and TOLA_RS01510 and TOLA_RS01520 and TOLA_RS02320 and TOLA_RS03230 and TOLA_RS10635.
- Phosphoenolpyruvate [cytosol] + D-Mannitol [extracellular space] ⇌ Pyruvate [cytosol] + D-mannitol-1-phosphate [cytosol]. mannitol transport via PEP:Pyr PTS, encoded by TOLA_RS01490 and TOLA_RS03230 and TOLA_RS09690 and TOLA_RS02320.
- Phosphoenolpyruvate [cytosol] + Maltose [extracellular space] ⇌ Pyruvate [cytosol] + maltose-6-phosphate [cytosol]. maltose transport via PEP:Pyr PTS, encoded by TOLA_RS00205 or (TOLA_RS02320 and TOLA_RS10050 and TOLA_RS03230 and TOLA_RS09690).
- Phosphoenolpyruvate [cytosol] + Sucrose [extracellular space] ⇌ Pyruvate [cytosol] + 6-Phosphosucrose [cytosol]. sucrose transport via PEP:Pyr PTS, encoded by TOLA_RS02320 and TOLA_RS04175 and TOLA_RS03230 and TOLA_RS09690.
- Phosphoenolpyruvate [cytosol] + Dulcose [extracellular space] ⇌ Pyruvate [cytosol] + Galactitol 1-phosphate [cytosol]. Galactitol transport via PEP:Pyr PTS, encoded by TOLA_RS02320 and TOLA_RS09690 and TOLA_RS03230.
- Phosphoenolpyruvate [cytosol] + N-Acetyl-D-glucosamine [extracellular space] ⇌ Pyruvate [cytosol] + N-Acetyl-D-glucosamine 6-phosphate [cytosol]. N-Acetyl-D-glucosamine transport via PEP:Pyr PTS, encoded by TOLA_RS02320 and TOLA_RS09690 and TOLA_RS10850 and TOLA_RS03230.
- Phosphoenolpyruvate [cytosol] + Ursin [extracellular space] ⇌ Pyruvate [cytosol] + Arbutin-6P [cytosol]. arbutin transport via PEP:Pyr PTS, encoded by TOLA_RS02320 and TOLA_RS03230 and TOLA_RS09690 and TOLA_RS15940.
- Phosphoenolpyruvate [cytosol] + Sorbitol [extracellular space] ⇌ Pyruvate [cytosol] + Sorbitol 6-phosphate [cytosol]. D-sorbitol transport via PEP:Pyr PTS, encoded by TOLA_RS09520 and TOLA_RS01285 and TOLA_RS09690 and TOLA_RS09525 and TOLA_RS02320 and TOLA_RS01295 and TOLA_RS09515 and TOLA_RS16205 and TOLA_RS03230 and TOLA_RS01290.
- Phosphoenolpyruvate [cytosol] + D-Mannose [extracellular space] ⇌ Pyruvate [cytosol] + D-mannose-6-phosphate [cytosol]. D-mannose transport via PEP:Pyr PTS, encoded by TOLA_RS02320 and TOLA_RS09690 and TOLA_RS03230.
- D-Glucose [extracellular space] + Phosphoenolpyruvate [cytosol] ⇌ Pyruvate [cytosol] + D-glucose-6-phosphate [cytosol]. D-glucose transport via PEP:Pyr PTS, encoded by (TOLA_RS04305 and TOLA_RS03225 and TOLA_RS05330 and TOLA_RS04310) or (TOLA_RS09690 and TOLA_RS05330 and TOLA_RS02320 and TOLA_RS04305 and TOLA_RS04310 and TOLA_RS03230 and TOLA_RS03225) or TOLA_RS10050.
- Phosphoenolpyruvate [cytosol] + TRHL [extracellular space] ⇌ Pyruvate [cytosol] + Trehalose 6-phosphate [cytosol]. trehalose transport via PEP:Pyr PTS, encoded by TOLA_RS02320 and TOLA_RS09690 and TOLA_RS03230 and TOLA_RS00885.
- L-Glutamate [extracellular space] + Na+ [extracellular space] ⇌ L-Glutamate [cytosol] + Na+ [cytosol]. Na+/glutamate symport, encoded by TOLA_RS12585.
- H2O [cytosol] + ATP [cytosol] + L-Leucine [extracellular space] → ADP [cytosol] + Phosphate [cytosol] + H+ [cytosol] + L-Leucine [cytosol]. nonpolar-amino-acid-transporting ATPase (EC 3.6.3.22), encoded by TOLA_RS00730 or TOLA_RS00720 or TOLA_RS00725 or TOLA_RS00715 or TOLA_RS00710.
- H+ [extracellular space] + L-Idonate [extracellular space] ⇌ H+ [cytosol] + L-Idonate [cytosol]. L-idonate transport via proton symport, reversible (EC 3.6.3.-), encoded by TOLA_RS01200.
- H+ [extracellular space] + GLCN [extracellular space] ⇌ H+ [cytosol] + GLCN [cytosol]. D-gluconate transport via proton symport, reversible, encoded by TOLA_RS01200 or TOLA_RS03995.
- H2O [cytosol] + ATP [cytosol] + L-Methionine [extracellular space] → ADP [cytosol] + Phosphate [cytosol] + L-Methionine [cytosol] + H+ [cytosol]. nonpolar-amino-acid-transporting ATPase (EC 3.6.3.22), encoded by TOLA_RS01325 and TOLA_RS01320.
- H2O [cytosol] + ATP [cytosol] + L-Histidine [extracellular space] → ADP [cytosol] + Phosphate [cytosol] + H+ [cytosol] + L-Histidine [cytosol]. ATP phosphohydrolase (polar-amino-acid-importing) (EC 3.6.3.21), encoded by (TOLA_RS08050 and TOLA_RS08315) or (TOLA_RS08305 and TOLA_RS08040 and TOLA_RS04605) or (TOLA_RS04620 and TOLA_RS08045).
- H+ [extracellular space] + 2-keto-3-deoxygluconate [extracellular space] ⇌ H+ [cytosol] + 2-keto-3-deoxygluconate [cytosol]. 2-dehydro-3-deoxy-D-gluconate transport via proton symport, reversible, encoded by TOLA_RS16200 and TOLA_RS15625.
- H2O [cytosol] + ATP [cytosol] + Spermidine [extracellular space] → ADP [cytosol] + Phosphate [cytosol] + H+ [cytosol] + Spermidine [cytosol]. spermidine transport via ABC system (EC 3.6.3.31), encoded by TOLA_RS05685 and TOLA_RS14120 and TOLA_RS05675 and TOLA_RS14125 and TOLA_RS05690 and TOLA_RS14130 and TOLA_RS05680.
- H+ [extracellular space] + Xylose [extracellular space] ⇌ H+ [cytosol] + Xylose [cytosol]. D-xylose transport in via proton symport, encoded by TOLA_RS05340.
- H2O [cytosol] + ATP [cytosol] + D-Methionine [extracellular space] → ADP [cytosol] + Phosphate [cytosol] + H+ [cytosol] + D-Methionine [cytosol]. D-methionine transport via ABC system (EC 7.4.2.j), encoded by TOLA_RS01325 and TOLA_RS01320.
- H2O [cytosol] + ATP [cytosol] + L-Lysine [extracellular space] → ADP [cytosol] + Phosphate [cytosol] + L-Lysine [cytosol] + H+ [cytosol]. ATP phosphohydrolase (polar-amino-acid-importing) (EC 3.6.3.21), encoded by TOLA_RS08055 and TOLA_RS08310 and TOLA_RS09450 and TOLA_RS00920 and TOLA_RS04610.
- H2O [cytosol] + ATP [cytosol] + Putrescine [extracellular space] → ADP [cytosol] + Phosphate [cytosol] + H+ [cytosol] + Putrescine [cytosol]. putrescine transport via ABC system (EC 3.6.3.31), encoded by TOLA_RS05685 and TOLA_RS14120 and TOLA_RS05675 and TOLA_RS14125 and TOLA_RS05690 and TOLA_RS14130 and TOLA_RS05680.
- H+ [extracellular space] + Glucuronate [extracellular space] ⇌ H+ [cytosol] + Glucuronate [cytosol]. D-glucuronate transport via proton symport, reversible (EC 2.A.1.14.-), encoded by TOLA_RS15525 and TOLA_RS14780.
- H+ [extracellular space] + Phenylpropanoate [extracellular space] ⇌ H+ [cytosol] + Phenylpropanoate [cytosol]. 3-phenylpropionate transport via proton symport, reversible, encoded by TOLA_RS02420.
- H2O [cytosol] + ATP [cytosol] + L-Arabinose [extracellular space] → ADP [cytosol] + Phosphate [cytosol] + H+ [cytosol] + L-Arabinose [cytosol]. L-arabinose transport via ABC system, encoded by (TOLA_RS05215 and TOLA_RS06820) or TOLA_RS10965 or TOLA_RS10960 or TOLA_RS10955.
- H2O [cytosol] + ATP [cytosol] + Amylotriose [extracellular space] → ADP [cytosol] + Phosphate [cytosol] + H+ [cytosol] + Amylotriose [cytosol]. ATP phosphohydrolase (disaccharide-importing) (EC 3.6.3.18), encoded by TOLA_RS00205 or (TOLA_RS00215 and TOLA_RS06310 and TOLA_RS06320 and TOLA_RS00195 and TOLA_RS06315 and TOLA_RS06305 and TOLA_RS00225 and TOLA_RS00210 and TOLA_RS06830 and TOLA_RS00220 and TOLA_RS05230).
- H+ [extracellular space] + D-Galacturonate [extracellular space] ⇌ H+ [cytosol] + D-Galacturonate [cytosol]. D-galacturonate transport via proton symport, reversible (EC 2.A.1.14.-), encoded by TOLA_RS15525 and TOLA_RS14780.
- H2O [cytosol] + ATP [cytosol] + L-Aspartate [extracellular space] → ADP [cytosol] + Phosphate [cytosol] + L-Aspartate [cytosol] + H+ [cytosol]. ATP phosphohydrolase (polar-amino-acid-importing) (EC 3.6.3.21), encoded by TOLA_RS06280 and TOLA_RS06275 and TOLA_RS06285.
- H2O [cytosol] + ATP [cytosol] + Maltose [extracellular space] → ADP [cytosol] + Phosphate [cytosol] + H+ [cytosol] + Maltose [cytosol]. Maltose-ABC transport (EC 3.6.3.18, 3.6.3.19, 3.A.1.1.-), encoded by TOLA_RS00205 or (TOLA_RS00195 and TOLA_RS06305 and TOLA_RS00210 and TOLA_RS06830 and TOLA_RS05230) or (TOLA_RS05215 and TOLA_RS06820) or (TOLA_RS00215 and TOLA_RS06310 and TOLA_RS06320 and TOLA_RS06315 and TOLA_RS00225 and TOLA_RS00220).
- H2O [cytosol] + ATP [cytosol] + L-Glutamate [extracellular space] → ADP [cytosol] + Phosphate [cytosol] + L-Glutamate [cytosol] + H+ [cytosol]. ATP phosphohydrolase (polar-amino-acid-importing) (EC 3.6.3.21), encoded by TOLA_RS06275 and TOLA_RS06280 and TOLA_RS06285.
- H+ [extracellular space] + D-Mucic acid [extracellular space] ⇌ H+ [cytosol] + D-Mucic acid [cytosol]. D-galactarte transport via proton symport, reversible (EC 2.A.3.1.-), encoded by TOLA_RS13140 and TOLA_RS02150.
- Formate [extracellular space] + H+ [extracellular space] ⇌ Formate [cytosol] + H+ [cytosol]. formate transport in via proton symport, encoded by TOLA_RS04525.
- H2O [cytosol] + ATP [cytosol] + D-Ribose [extracellular space] → ADP [cytosol] + Phosphate [cytosol] + H+ [cytosol] + D-Ribose [cytosol]. monosaccharide-transporting ATPase (EC 3.6.3.17), encoded by TOLA_RS09880 and TOLA_RS09875 and TOLA_RS02965 and TOLA_RS02950 and TOLA_RS09325 and TOLA_RS09315 and TOLA_RS07495 and TOLA_RS02955 and TOLA_RS09310 and TOLA_RS02940 and TOLA_RS00295 and TOLA_RS00300 and TOLA_RS00290 and TOLA_RS02960.
- H2O [cytosol] + ATP [cytosol] + Maltohexaose [extracellular space] → ADP [cytosol] + Phosphate [cytosol] + H+ [cytosol] + Maltohexaose [cytosol]. maltohexaose transport via ABC system, encoded by TOLA_RS00205 or (TOLA_RS06315 and TOLA_RS00220) or (TOLA_RS00225 and TOLA_RS06310) or (TOLA_RS00195 and TOLA_RS06305 and TOLA_RS00210 and TOLA_RS06830 and TOLA_RS05230) or (TOLA_RS00215 and TOLA_RS06320).
- H2O [cytosol] + ATP [cytosol] + L-Isoleucine [extracellular space] → ADP [cytosol] + Phosphate [cytosol] + H+ [cytosol] + L-Isoleucine [cytosol]. nonpolar-amino-acid-transporting ATPase (EC 3.6.3.22), encoded by TOLA_RS00730 or TOLA_RS00720 or TOLA_RS00725 or TOLA_RS00715.
- H2O [cytosol] + ATP [cytosol] + L-Valine [extracellular space] → ADP [cytosol] + Phosphate [cytosol] + H+ [cytosol] + L-Valine [cytosol]. nonpolar-amino-acid-transporting ATPase (EC 3.6.3.22), encoded by TOLA_RS00730 or TOLA_RS00720 or TOLA_RS00725 or TOLA_RS00715.
- H+ [extracellular space] + L-Rhamnose [extracellular space] ⇌ H+ [cytosol] + L-Rhamnose [cytosol]. L-rhamnose transport via proton symport, encoded by TOLA_RS05355.
- H2O [cytosol] + ATP [cytosol] + Thiamin [extracellular space] → ADP [cytosol] + Phosphate [cytosol] + H+ [cytosol] + Thiamin [cytosol]. thiamine transport via ABC system (EC 7.6.2.p), encoded by TOLA_RS03445 and TOLA_RS03440 and TOLA_RS03450.
- H2O [cytosol] + ATP [cytosol] + D-Glucose [extracellular space] → ADP [cytosol] + Phosphate [cytosol] + D-Glucose [cytosol] + H+ [cytosol]. D-Glucose-ABC transport (EC 7.5.2.-), encoded by TOLA_RS05215 and TOLA_RS06820.
- Mn2+ [extracellular space] + H+ [extracellular space] → Mn2+ [cytosol] + H+ [cytosol]. manganese transport in via proton symport (EC 2.A.55.-.-), no gene assigned.
- H2O [cytosol] + ATP [cytosol] + Ornithine [extracellular space] → ADP [cytosol] + Phosphate [cytosol] + Ornithine [cytosol] + H+ [cytosol]. ornithine transport via ABC system (EC 3.6.3.21), encoded by TOLA_RS08055 and TOLA_RS08310 and TOLA_RS09450 and TOLA_RS00920 and TOLA_RS04610.
- L-Arginine [extracellular space] + Ornithine [cytosol] ⇌ L-Arginine [cytosol] + Ornithine [extracellular space]. arginine/ornithine antiporter, encoded by TOLA_RS12515.

Genes: TOLA_RS08055, TOLA_RS08310, TOLA_RS09450, TOLA_RS00920, TOLA_RS04610, TOLA_RS13420, TOLA_RS13425, TOLA_RS13430, TOLA_RS03175, TOLA_RS01985, TOLA_RS08815, TOLA_RS08810, TOLA_RS02320, TOLA_RS09690, TOLA_RS03230, TOLA_RS02310, TOLA_RS01510, TOLA_RS01520, TOLA_RS10635, TOLA_RS12585, TOLA_RS00730, TOLA_RS00720, TOLA_RS00725, TOLA_RS00715, TOLA_RS00710, TOLA_RS01200, TOLA_RS01490, TOLA_RS03995, TOLA_RS12515, TOLA_RS00205, TOLA_RS10050, TOLA_RS01325, TOLA_RS01320, TOLA_RS08050, TOLA_RS08315, TOLA_RS08305, TOLA_RS08040, TOLA_RS04605, TOLA_RS04620, TOLA_RS08045, TOLA_RS04175, TOLA_RS16200, TOLA_RS15625, TOLA_RS05685, TOLA_RS14120, TOLA_RS05675, TOLA_RS14125, TOLA_RS05690, TOLA_RS14130, TOLA_RS05680, TOLA_RS05340, TOLA_RS10850, TOLA_RS15940, TOLA_RS15525, TOLA_RS14780, TOLA_RS02420, TOLA_RS05215, TOLA_RS06820, TOLA_RS10965, TOLA_RS10960, TOLA_RS10955, TOLA_RS00215, TOLA_RS06310, TOLA_RS06320, TOLA_RS00195, TOLA_RS06315, TOLA_RS06305, TOLA_RS00225, TOLA_RS00210, TOLA_RS06830, TOLA_RS00220, TOLA_RS05230, TOLA_RS09520, TOLA_RS01285, TOLA_RS09525, TOLA_RS01295, TOLA_RS09515, TOLA_RS16205, TOLA_RS01290, TOLA_RS06280, TOLA_RS06275, TOLA_RS06285, TOLA_RS13140, TOLA_RS02150, TOLA_RS04525, TOLA_RS04305, TOLA_RS03225, TOLA_RS05330, TOLA_RS04310, TOLA_RS00885, TOLA_RS09880, TOLA_RS09875, TOLA_RS02965, TOLA_RS02950, TOLA_RS09325, TOLA_RS09315, TOLA_RS07495, TOLA_RS02955, TOLA_RS09310, TOLA_RS02940, TOLA_RS00295, TOLA_RS00300, TOLA_RS00290, TOLA_RS02960, TOLA_RS05355, TOLA_RS03445, TOLA_RS03440, TOLA_RS03450